One subsystem of GCA_001729785.1 (dienerlab/2026_strain_course), a genome-scale metabolic model of an organism or community that the file does not name: 10 reactions and 9 genes.

- 3 H2O + GTP => PPi + 3 H+ + Formate + 2,5-Diamino-6-(5'-phosphoribosylamino)-4-pyrimidineone in the cytosol. GTP 7,8-8,9-dihydrolase (diphosphate-forming) (EC 3.5.4.25), encoded by CP017183_1_2384.
- H2O + H+ + 2,5-Diamino-6-(5'-phosphoribosylamino)-4-pyrimidineone => NH3 + 5-Amino-6--5-phosphoribosylaminouracil in the cytosol. 2,5-Diamino-6-hydroxy-4-(5-phosphoribosylamino)-pyrimidine 2-aminohydrolase (EC 3.5.4.26), encoded by CP017183_1_931.
- NADP + 5-Amino-6--5-phosphoribitylaminouracil <=> H+ + NADPH + 5-Amino-6--5-phosphoribosylaminouracil in the cytosol. 5-amino-6-(5-phosphoribitylamino)uracil:NADP+ 1'-oxidoreductase (EC 1.1.1.193), encoded by CP017183_1_931.
- D-Ribulose5-phosphate => H+ + Formate + 3-4-dihydroxy-2-butanone4-phosphate in the cytosol. D-ribulose 5-phosphate formate-lyase (L-3,4-dihydroxybutan-2-one 4-phosphate-forming) (EC 4.1.99.12), encoded by CP017183_1_3677.
- 4--1-D-Ribitylamino-5-aminouracil + 3-4-dihydroxy-2-butanone4-phosphate <=> 2 H2O + Phosphate + H+ + 6-7-Dimethyl-8--1-D-ribityllumazine in the cytosol. 5-amino-6-(D-ribitylamino)uracil butanedionetransferase (EC 2.5.1.78), encoded by CP017183_1_932.
- H+ + 2 6-7-Dimethyl-8--1-D-ribityllumazine => Riboflavin + 4--1-D-Ribitylamino-5-aminouracil in the cytosol. 6,7-Dimethyl-8-(1-D-ribityl)lumazine:6,7-dimethyl-8-(1-D-ribityl)lumazine 2,3-butanediyltransferase (EC 2.5.1.9), encoded by CP017183_1_1858.
- Riboflavin + ATP => H+ + ADP + FMN in the cytosol. ATP:riboflavin 5'-phosphotransferase (EC 2.7.1.26), encoded by CP017183_1_653.
- ATP + FMN <=> PPi + FAD in the cytosol. ATP:FMN adenylyltransferase (EC 2.7.7.2), encoded by CP017183_1_653.
- H2O + H+ + 2,5-diamino-6-ribitylamino-4(3H)-pyrimidinone 5'-phosphate => NH3 + 5-Amino-6--5-phosphoribitylaminouracil in the cytosol. 2,5-diamino-6-ribitylamino-4(3H)-pyrimidinone 5'-phosphate deaminase (EC 3.5.4.26), encoded by CP017183_1_931.
- H2O + 5-Amino-6--5-phosphoribitylaminouracil => Phosphate + 4--1-D-Ribitylamino-5-aminouracil in the cytosol. pyrimidine phosphatase (EC 3.1.3.104), encoded by CP017183_1_1340 or CP017183_1_1360 or CP017183_1_184.

Subsystem: flavin biosynthesis I (bacteria and plants)